Pathway: Microbial metabolism in diverse environments - Dehalogenimonas lykanthroporepellens
KEGG pathway dly01120
Organism: Dehalogenimonas lykanthroporepellens (Prokaryotes > Bacteria > Chloroflexota > Dehalogenimonas)
The steps and any description are KEGG's general ones. This genome's genes are matched to them by orthology.
Class: Pathway map

Ectoine biosynthesis, aspartate => ectoine (module M00033, complete in this genome)
1. L-Aspartate <=> 4-Phospho-L-aspartate. ATP + L-Aspartate <=> ADP + 4-Phospho-L-aspartate (R00480, EC 2.7.2.4). Catalysed by aspartate kinase: Dehly_0042.
2. 4-Phospho-L-aspartate <=> L-Aspartate 4-semialdehyde. L-Aspartate 4-semialdehyde + Orthophosphate + NADP+ <=> 4-Phospho-L-aspartate + NADPH + H+ (R02291, EC 1.2.1.11). Catalysed by aspartate-semialdehyde dehydrogenase: Dehly_0532.
3. L-Aspartate 4-semialdehyde <=> L-2,4-Diaminobutanoate. L-Glutamate + L-Aspartate 4-semialdehyde <=> 2-Oxoglutarate + L-2,4-Diaminobutanoate (R06977, EC 2.6.1.76). Catalysed by diaminobutyrate-2-oxoglutarate transaminase: Dehly_1307.
4. L-2,4-Diaminobutanoate <=> N(gamma)-Acetyldiaminobutyrate. L-2,4-Diaminobutanoate + Acetyl-CoA <=> N(gamma)-Acetyldiaminobutyrate + CoA (R06978, EC 2.3.1.178). Catalysed by L-2,4-diaminobutyric acid acetyltransferase: Dehly_1306.
5. N(gamma)-Acetyldiaminobutyrate <=> Ectoine. N(gamma)-Acetyldiaminobutyrate <=> H2O + Ectoine (R06979, EC 4.2.1.108). Catalysed by L-ectoine synthase: Dehly_1308.

Pentose phosphate pathway, non-oxidative phase, fructose-6P => ribose-5P (module M00007, complete in this genome)
1. D-Fructose 6-phosphate + D-Glyceraldehyde 3-phosphate <=> D-Erythrose 4-phosphate + D-Xylulose 5-phosphate (R01067, EC 2.2.1.1). Catalysed by transketolase: Dehly_0592.
2. D-Erythrose 4-phosphate + D-Fructose 6-phosphate <=> Sedoheptulose 7-phosphate + D-Glyceraldehyde 3-phosphate. Sedoheptulose 7-phosphate + D-Glyceraldehyde 3-phosphate <=> D-Erythrose 4-phosphate + D-Fructose 6-phosphate (R08575, EC 2.2.1.2). Catalysed by transaldolase: Dehly_1437.
3. Sedoheptulose 7-phosphate + D-Glyceraldehyde 3-phosphate <=> D-Ribose 5-phosphate + D-Xylulose 5-phosphate (R01641, EC 2.2.1.1). Catalysed by transketolase: Dehly_0592.
4. D-Xylulose 5-phosphate <=> D-Ribulose 5-phosphate. D-Ribulose 5-phosphate <=> D-Xylulose 5-phosphate (R01529, EC 5.1.3.1). Catalysed by ribulose-phosphate 3-epimerase: Dehly_0590.
5. D-Ribulose 5-phosphate <=> D-Ribose 5-phosphate. D-Ribose 5-phosphate <=> D-Ribulose 5-phosphate (R01056, EC 5.3.1.6). Catalysed by ribose 5-phosphate isomerase B: Dehly_0591, Dehly_0664.

Reductive pentose phosphate cycle (Calvin cycle) (module M00165, partly present)
1. CO2 + D-Ribulose 1,5-bisphosphate <=> 3-Phospho-D-glycerate. Reaction R00024. No gene is listed for this step.
2. 3-Phospho-D-glycerate <=> 3-Phospho-D-glyceroyl phosphate. Reaction R01512. No gene is listed for this step.
3. 3-Phospho-D-glyceroyl phosphate <=> D-Glyceraldehyde 3-phosphate. D-Glyceraldehyde 3-phosphate + Orthophosphate + NAD+ <=> 3-Phospho-D-glyceroyl phosphate + NADH + H+ (R01061, EC 1.2.1.12, 1.2.1.59). Catalysed by glyceraldehyde 3-phosphate dehydrogenase (phosphorylating): Dehly_0863; glyceraldehyde-3-phosphate dehydrogenase (NAD(P)+) (phosphorylating): Dehly_0804. Alternatively: D-Glyceraldehyde 3-phosphate + Orthophosphate + NADP+ <=> 3-Phospho-D-glyceroyl phosphate + NADPH + H+ (R01063, EC 1.2.1.59). Catalysed by glyceraldehyde-3-phosphate dehydrogenase (NAD(P)+) (phosphorylating): Dehly_0804.
4. D-Glyceraldehyde 3-phosphate <=> Glycerone phosphate (R01015, EC 5.3.1.1). Catalysed by triosephosphate isomerase (TIM): Dehly_0699.
5. D-Glyceraldehyde 3-phosphate + Glycerone phosphate <=> D-Fructose 1,6-bisphosphate. D-Fructose 1,6-bisphosphate <=> Glycerone phosphate + D-Glyceraldehyde 3-phosphate (R01068, EC 4.1.2.13). Catalysed by fructose 1,6-bisphosphate aldolase/phosphatase: Dehly_1005.
6. D-Fructose 1,6-bisphosphate <=> D-Fructose 6-phosphate. D-Fructose 1,6-bisphosphate + H2O <=> D-Fructose 6-phosphate + Orthophosphate (R00762, EC 3.1.3.11). Catalysed by fructose 1,6-bisphosphate aldolase/phosphatase: Dehly_1005.
7. D-Fructose 6-phosphate + D-Glyceraldehyde 3-phosphate <=> D-Erythrose 4-phosphate + D-Xylulose 5-phosphate. Reaction R01067 (Dehly_0592), as in step 1 of module M00007.
8. D-Erythrose 4-phosphate + Glycerone phosphate <=> Sedoheptulose 1,7-bisphosphate. Reaction R01829. No gene is listed for this step.
9. From the product of step 7: D-Erythrose 4-phosphate + D-Fructose 6-phosphate <=> Sedoheptulose 7-phosphate + D-Glyceraldehyde 3-phosphate. Reaction R08575 (Dehly_1437), as in step 2 of module M00007.
10. From the product of step 8: Sedoheptulose 1,7-bisphosphate <=> Sedoheptulose 7-phosphate. Reaction R01845. No gene is listed for this step.
11. Sedoheptulose 7-phosphate + D-Glyceraldehyde 3-phosphate <=> D-Ribose 5-phosphate + D-Xylulose 5-phosphate. Reaction R01641 (Dehly_0592), as in step 3 of module M00007.
12. D-Ribose 5-phosphate <=> D-Ribulose 5-phosphate. Reaction R01056 (Dehly_0591, Dehly_0664), as in step 5 of module M00007.
13. From the product of step 11: D-Xylulose 5-phosphate <=> D-Ribulose 5-phosphate. Reaction R01529 (Dehly_0590), as in step 4 of module M00007.
14. D-Ribulose 5-phosphate <=> D-Ribulose 1,5-bisphosphate. Reaction R01523. No gene is listed for this step.

Pentose phosphate pathway (Pentose phosphate cycle) (module M00004, partly present)
1. beta-D-Glucose 6-phosphate <=> D-Glucono-1,5-lactone 6-phosphate. Reaction R02736 or R10907. No gene is listed for this step.
2. D-Glucono-1,5-lactone 6-phosphate <=> 6-Phospho-D-gluconate. Reaction R02035. No gene is listed for this step.
3. 6-Phospho-D-gluconate <=> D-Ribulose 5-phosphate. 6-Phospho-D-gluconate + NADP+ <=> D-Ribulose 5-phosphate + CO2 + NADPH + H+ (R01528, EC 1.1.1.44). Catalysed by 6-phosphogluconate dehydrogenase: Dehly_0889. Alternatively: 6-Phospho-D-gluconate + NAD+ <=> D-Ribulose 5-phosphate + CO2 + NADH + H+ (R10221, EC 1.1.1.343). Catalysed by 6-phosphogluconate dehydrogenase: Dehly_0889.
4. D-Ribulose 5-phosphate <=> D-Xylulose 5-phosphate. Reaction R01529 (Dehly_0590), as in step 4 of module M00007.
5. From the product of step 3: D-Ribulose 5-phosphate <=> D-Ribose 5-phosphate. Reaction R01056 (Dehly_0591, Dehly_0664), as in step 5 of module M00007.
6. D-Ribose 5-phosphate + D-Xylulose 5-phosphate <=> Sedoheptulose 7-phosphate + D-Glyceraldehyde 3-phosphate. Reaction R01641 (Dehly_0592), as in step 3 of module M00007.
7. Sedoheptulose 7-phosphate + D-Glyceraldehyde 3-phosphate <=> D-Erythrose 4-phosphate + D-Fructose 6-phosphate. Reaction R08575 (Dehly_1437), as in step 2 of module M00007.
8. D-Erythrose 4-phosphate + D-Xylulose 5-phosphate <=> D-Fructose 6-phosphate + D-Glyceraldehyde 3-phosphate. Reaction R01067 (Dehly_0592), as in step 1 of module M00007.
9. D-Fructose 6-phosphate <=> alpha-D-Glucose 6-phosphate. alpha-D-Glucose 6-phosphate <=> D-Fructose 6-phosphate (R13199, EC 5.3.1.9). Catalysed by glucose/mannose-6-phosphate isomerase: Dehly_1064.
10. alpha-D-Glucose 6-phosphate <=> beta-D-Glucose 6-phosphate (R02739, EC 5.3.1.9). Catalysed by glucose/mannose-6-phosphate isomerase: Dehly_1064.

Reductive acetyl-CoA pathway (Wood-Ljungdahl pathway) (module M00377, partly present)
1. CO2 <=> CO. CO + H2O + 2 Oxidized ferredoxin <=> CO2 + 2 Reduced ferredoxin + 2 H+ (R07157, EC 1.2.7.4). Catalysed by anaerobic carbon-monoxide dehydrogenase iron sulfur subunit: Dehly_0992.
2. From the substrate of step 1: CO2 <=> Formate. Formate + NADP+ <=> CO2 + NADPH + H+ (R00134, EC 1.17.1.10). Catalysed by formate dehydrogenase (NADP+) alpha subunit: Dehly_0227; formate dehydrogenase (NADP+) beta subunit: Dehly_0151, Dehly_1357.
3. Formate + Tetrahydrofolate <=> 10-Formyltetrahydrofolate. Tetrahydrofolate + Formate + ATP <=> ADP + Orthophosphate + 10-Formyltetrahydrofolate (R00943, EC 6.3.4.3). Catalysed by formate--tetrahydrofolate ligase: Dehly_0812.
4. 10-Formyltetrahydrofolate <=> 5,10-Methenyltetrahydrofolate. 5,10-Methenyltetrahydrofolate + H2O <=> 10-Formyltetrahydrofolate + H+ (R01655, EC 3.5.4.9). Catalysed by methylenetetrahydrofolate dehydrogenase (NADP+) / methenyltetrahydrofolate cyclohydrolase: Dehly_0815.
5. 5,10-Methenyltetrahydrofolate <=> 5,10-Methylenetetrahydrofolate. 5,10-Methylenetetrahydrofolate + NADP+ <=> 5,10-Methenyltetrahydrofolate + NADPH (R01220, EC 1.5.1.5). Catalysed by methylenetetrahydrofolate dehydrogenase (NADP+) / methenyltetrahydrofolate cyclohydrolase: Dehly_0815.
6. 5,10-Methylenetetrahydrofolate <=> 5-Methyltetrahydrofolate. 5-Methyltetrahydrofolate + NAD+ <=> 5,10-Methylenetetrahydrofolate + NADH + H+ (R07168, EC 1.5.1.54). Catalysed by methylenetetrahydrofolate reductase (NADH): Dehly_0458.
7. CO + 5-Methyltetrahydrofolate <=> Tetrahydrofolate + Acetyl-CoA. 5-Methyltetrahydrofolate + Co(I) corrinoid protein + H+ <=> Methyl-Co(III) corrinoid protein + Tetrahydrofolate (R02289, EC 2.1.1.258). Catalysed by 5-methyltetrahydrofolate corrinoid/iron sulfur protein methyltransferase: Dehly_0819. Then: Acetyl-CoA + Co(I) corrinoid protein + H+ <=> CO + Methyl-Co(III) corrinoid protein + CoA (R08433, EC 2.3.1.169). Catalysed by acetyl-CoA synthase: Dehly_0817. Alternatively: Tetrahydrofolate + Acetyl-CoA <=> 5-Methyltetrahydrofolate + CoA + CO (R10243, EC 2.1.1.258, 2.3.1.169). Catalysed by acetyl-CoA decarbonylase/synthase, CODH/ACS complex subunit delta: Dehly_0816; acetyl-CoA decarbonylase/synthase, CODH/ACS complex subunit gamma: Dehly_0818; acetyl-CoA synthase: Dehly_0817; 5-methyltetrahydrofolate corrinoid/iron sulfur protein methyltransferase: Dehly_0819.

Incomplete reductive citrate cycle, acetyl-CoA => oxoglutarate (module M00620, partly present)
1. Acetyl-CoA <=> Pyruvate. 2 Reduced ferredoxin + Acetyl-CoA + CO2 + 2 H+ <=> 2 Oxidized ferredoxin + Pyruvate + CoA (R01196, EC 1.2.7.1, 1.2.7.11). Catalysed by pyruvate ferredoxin oxidoreductase alpha subunit: Dehly_0627; pyruvate ferredoxin oxidoreductase beta subunit: Dehly_0626; pyruvate ferredoxin oxidoreductase delta subunit: Dehly_0628; pyruvate ferredoxin oxidoreductase gamma subunit: Dehly_0629; 2-oxoglutarate/2-oxoacid ferredoxin oxidoreductase subunit alpha: Dehly_0331; 2-oxoglutarate/2-oxoacid ferredoxin oxidoreductase subunit beta: Dehly_0332.
2. Pyruvate <=> Oxaloacetate. ATP + Pyruvate + HCO3- <=> ADP + Orthophosphate + Oxaloacetate (R00344, EC 6.4.1.1). Catalysed by pyruvate carboxylase subunit A: Dehly_0029; pyruvate carboxylase subunit B: Dehly_0355.
3. Oxaloacetate <=> (S)-Malate. (S)-Malate + NAD+ <=> Oxaloacetate + NADH + H+ (R00342, EC 1.1.1.37). Catalysed by malate dehydrogenase: Dehly_0359.
4. (S)-Malate <=> Fumarate. (S)-Malate <=> Fumarate + H2O (R01082, EC 4.2.1.2). Catalysed by fumarate hydratase subunit alpha: Dehly_0360; fumarate hydratase subunit beta: Dehly_0361.
5. Fumarate <=> Succinate. Reaction R10660. No gene is listed for this step.
6. Succinate <=> Succinyl-CoA. Reaction R00405. No gene is listed for this step.
7. Succinyl-CoA <=> 2-Oxoglutarate. 2 Reduced ferredoxin + Succinyl-CoA + CO2 + 2 H+ <=> 2 Oxidized ferredoxin + 2-Oxoglutarate + CoA (R01197, EC 1.2.7.11, 1.2.7.3). Catalysed by 2-oxoglutarate/2-oxoacid ferredoxin oxidoreductase subunit alpha: Dehly_0331; 2-oxoglutarate/2-oxoacid ferredoxin oxidoreductase subunit beta: Dehly_0332.

Further reactions
Pyruvate <=> Phosphoenolpyruvate. ATP + Pyruvate + H2O <=> AMP + Phosphoenolpyruvate + Orthophosphate (R00199, EC 2.7.9.2). Catalysed by pyruvate, water dikinase: Dehly_0790.
Oxaloacetate + Acetyl-CoA <=> Citrate. Citrate + CoA <=> Acetyl-CoA + H2O + Oxaloacetate (R00351, EC 2.3.3.3). Catalysed by citrate (Re)-synthase: Dehly_1331.
2-Oxoglutarate <=> L-Glutamate. L-Glutamate + NADP+ + H2O <=> 2-Oxoglutarate + Ammonia + NADPH + H+ (R00248, EC 1.4.1.13). Catalysed by glutamate synthase (NADPH) small chain: Dehly_1208.
Glycine <=> L-Serine. 5,10-Methylenetetrahydrofolate + Glycine + H2O <=> Tetrahydrofolate + L-Serine (R00945, EC 2.1.2.1). Catalysed by glycine hydroxymethyltransferase: Dehly_1131.
D-Glycerate <=> 2-Phospho-D-glycerate. D-Glycerate + ATP <=> 2-Phospho-D-glycerate + ADP (R08572, EC 2.7.1.165). Catalysed by glycerate 2-kinase: Dehly_0560.
2-Phospho-D-glycerate <=> Phosphoenolpyruvate. 2-Phospho-D-glycerate <=> Phosphoenolpyruvate + H2O (R00658, EC 4.2.1.11). Catalysed by enolase 1/2/3: Dehly_0861.
Coenzyme M 7-mercaptoheptanoylthreonine-phosphate heterodisulfide <=> Coenzyme B + Coenzyme M. Coenzyme B + Coenzyme M + 2 Oxidized ferredoxin <=> Coenzyme M 7-mercaptoheptanoylthreonine-phosphate heterodisulfide + 2 Reduced ferredoxin + 2 H+ (R11931, EC 1.8.7.3). Catalysed by heterodisulfide reductase subunit A2: Dehly_0707, Dehly_0730; heterodisulfide reductase subunit B2: Dehly_0731; heterodisulfide reductase subunit C2: Dehly_0732.
Coenzyme M 7-mercaptoheptanoylthreonine-phosphate heterodisulfide <=> Coenzyme B + Coenzyme M. Coenzyme B + Coenzyme M + 2 Coenzyme F420 + 2 Reduced ferredoxin + 2 H+ <=> Coenzyme M 7-mercaptoheptanoylthreonine-phosphate heterodisulfide + 2 Reduced coenzyme F420 + 2 Oxidized ferredoxin (R11928, EC 1.8.98.4). Catalysed by heterodisulfide reductase subunit A2: Dehly_0707, Dehly_0730; heterodisulfide reductase subunit B2: Dehly_0731; heterodisulfide reductase subunit C2: Dehly_0732.
Coenzyme M 7-mercaptoheptanoylthreonine-phosphate heterodisulfide <=> Coenzyme B + Coenzyme M. Coenzyme B + Coenzyme M + 2 Reduced ferredoxin + 2 H+ <=> Coenzyme M 7-mercaptoheptanoylthreonine-phosphate heterodisulfide + 2 Oxidized ferredoxin + 2 Hydrogen (R11943, EC 1.8.98.5). Catalysed by heterodisulfide reductase subunit A2: Dehly_0707, Dehly_0730; heterodisulfide reductase subunit B2: Dehly_0731; heterodisulfide reductase subunit C2: Dehly_0732; F420-non-reducing hydrogenase large subunit: Dehly_0726; F420-non-reducing hydrogenase iron-sulfur subunit: Dehly_0729; F420-non-reducing hydrogenase small subunit: Dehly_0727.
Coenzyme M 7-mercaptoheptanoylthreonine-phosphate heterodisulfide <=> Coenzyme B + Coenzyme M. Coenzyme B + Coenzyme M + 2 Reduced ferredoxin + 2 CO2 + 2 H+ <=> Coenzyme M 7-mercaptoheptanoylthreonine-phosphate heterodisulfide + 2 Oxidized ferredoxin + 2 Formate (R11944, EC 1.8.98.6). Catalysed by heterodisulfide reductase subunit A2: Dehly_0707, Dehly_0730; heterodisulfide reductase subunit B2: Dehly_0731; heterodisulfide reductase subunit C2: Dehly_0732; F420-non-reducing hydrogenase iron-sulfur subunit: Dehly_0729.
Acetate <=> Acetyl-CoA. ATP + Acetate + CoA <=> AMP + Diphosphate + Acetyl-CoA (R00235, EC 6.2.1.1). Catalysed by acetyl-CoA synthetase: Dehly_1002.
Acetyl-CoA <=> 5-Methyl-5,6,7,8-tetrahydromethanopterin. Acetyl-CoA + 5,6,7,8-Tetrahydromethanopterin <=> CoA + 5-Methyl-5,6,7,8-tetrahydromethanopterin + CO (R09096). Catalysed by acetyl-CoA decarbonylase/synthase, CODH/ACS complex subunit delta: Dehly_0816; acetyl-CoA decarbonylase/synthase, CODH/ACS complex subunit gamma: Dehly_0818.
(2R)-3-Sulfolactate <=> 3-Sulfopyruvate. (2R)-3-Sulfolactate + NAD+ <=> 3-Sulfopyruvate + NADH + H+ (R07136, EC 1.1.1.37). Catalysed by malate dehydrogenase: Dehly_0359.
D-Fructose 6-phosphate <=> D-Fructose 1,6-bisphosphate. ATP + D-Fructose 6-phosphate <=> ADP + D-Fructose 1,6-bisphosphate (R00756, EC 2.7.1.11). Catalysed by 6-phosphofructokinase 1: Dehly_0918.
CO <=> Acetyl-CoA. Acetyl-CoA + Tetrahydrosarcinapterin <=> CoA + 5-Methyl-H4SPT + CO (R10219). Catalysed by acetyl-CoA decarbonylase/synthase, CODH/ACS complex subunit delta: Dehly_0816; acetyl-CoA decarbonylase/synthase, CODH/ACS complex subunit gamma: Dehly_0818.
Pyruvate <=> Phosphoenolpyruvate. ATP + Pyruvate <=> ADP + Phosphoenolpyruvate (R00200, EC 2.7.1.40). Catalysed by pyruvate kinase: Dehly_0947.
L-Glutamate <=> L-Glutamine. 2 L-Glutamate + NADP+ <=> L-Glutamine + 2-Oxoglutarate + NADPH + H+ (R00114, EC 1.4.1.13). Catalysed by glutamate synthase (NADPH) small chain: Dehly_1208.
L-Glutamate <=> L-Glutamyl-tRNA(Glu). tRNA(Glu) + L-Glutamate + ATP <=> L-Glutamyl-tRNA(Glu) + Diphosphate + AMP (R05578, EC 6.1.1.17). Catalysed by glutamyl-tRNA synthetase: Dehly_0104.
L-Glutamyl-tRNA(Glu) <=> (S)-4-Amino-5-oxopentanoate. L-Glutamyl-tRNA(Glu) + NADPH + H+ <=> (S)-4-Amino-5-oxopentanoate + tRNA(Glu) + NADP+ (R04109, EC 1.2.1.70). Catalysed by glutamyl-tRNA reductase: Dehly_0453.
(S)-4-Amino-5-oxopentanoate <=> 5-Aminolevulinate. 5-Aminolevulinate <=> (S)-4-Amino-5-oxopentanoate (R02272, EC 5.4.3.8). Catalysed by glutamate-1-semialdehyde 2,1-aminomutase: Dehly_0457.
5-Aminolevulinate <=> Porphobilinogen. 2 5-Aminolevulinate <=> Porphobilinogen + 2 H2O (R00036, EC 4.2.1.24). Catalysed by porphobilinogen synthase: Dehly_0456.
Porphobilinogen <=> Hydroxymethylbilane. 4 Porphobilinogen + H2O <=> Hydroxymethylbilane + 4 Ammonia (R00084, EC 2.5.1.61). Catalysed by hydroxymethylbilane synthase: Dehly_0454.
Hydroxymethylbilane <=> Uroporphyrinogen III. Hydroxymethylbilane <=> Uroporphyrinogen III + H2O (R03165, EC 4.2.1.75). Catalysed by uroporphyrinogen III methyltransferase / synthase: Dehly_0455.
Uroporphyrinogen III <=> Precorrin 2. 2 S-Adenosyl-L-methionine + Uroporphyrinogen III <=> 2 S-Adenosyl-L-homocysteine + Precorrin 2 (R03194, EC 2.1.1.107). Catalysed by uroporphyrinogen III methyltransferase / synthase: Dehly_0455.
Isocitrate <=> 2-Oxoglutarate. Isocitrate + NAD+ <=> 2-Oxoglutarate + CO2 + NADH + H+ (R00709, EC 1.1.1.41). Catalysed by isocitrate dehydrogenase (NAD+): Dehly_0358.
3-Phospho-D-glycerate <=> 3-Phosphonooxypyruvate. 3-Phospho-D-glycerate + NAD+ <=> 3-Phosphonooxypyruvate + NADH + H+ (R01513, EC 1.1.1.95). Catalysed by D-3-phosphoglycerate dehydrogenase / 2-oxoglutarate reductase: Dehly_0744.
Glycerone phosphate <=> Methylglyoxal. Glycerone phosphate <=> Methylglyoxal + Orthophosphate (R01016, EC 4.2.3.3). Catalysed by methylglyoxal synthase: Dehly_1317.
D-Ribose 5-phosphate <=> 5-Phospho-alpha-D-ribose 1-diphosphate. ATP + D-Ribose 5-phosphate <=> AMP + 5-Phospho-alpha-D-ribose 1-diphosphate (R01049, EC 2.7.6.1). Catalysed by ribose-phosphate pyrophosphokinase: Dehly_1132.
L-Serine <=> O-Acetyl-L-serine. L-Serine + Acetyl-CoA <=> O-Acetyl-L-serine + CoA (R00586, EC 2.3.1.30). Catalysed by serine O-acetyltransferase: Dehly_0131.
Hydrogen sulfide + O-Acetyl-L-serine <=> Acetate + L-Cysteine. O-Acetyl-L-serine + Hydrogen sulfide <=> L-Cysteine + Acetate (R00897, EC 2.5.1.47). Catalysed by cysteine synthase: Dehly_0382.
L-Serine <=> 5,10-Methylenetetrahydromethanopterin. L-Serine + 5,6,7,8-Tetrahydromethanopterin <=> 5,10-Methylenetetrahydromethanopterin + Glycine + H2O (R09099, EC 2.1.2.1). Catalysed by glycine hydroxymethyltransferase: Dehly_1131.
2-Phospho-D-glycerate <=> 3-Phospho-D-glycerate (R01518, EC 5.4.2.12). Catalysed by 2,3-bisphosphoglycerate-independent phosphoglycerate mutase: Dehly_0045, Dehly_0700.
alpha-D-Glucose 6-phosphate <=> beta-D-Fructose 6-phosphate (R02740, EC 5.3.1.9). Catalysed by glucose/mannose-6-phosphate isomerase: Dehly_1064.
Formate <=> CO2. Formate + NAD+ <=> H+ + CO2 + NADH (R00519, EC 1.17.1.9). Catalysed by formate dehydrogenase major subunit: Dehly_0033, Dehly_0034, Dehly_0443; formate dehydrogenase iron-sulfur subunit: Dehly_0027, Dehly_0032, Dehly_0444.
Coenzyme F420 <=> Reduced coenzyme F420. Coenzyme F420 + Hydrogen <=> Reduced coenzyme F420 (R03025, EC 1.12.98.1). Catalysed by coenzyme F420 hydrogenase subunit delta: Dehly_0725.
2-Dehydro-3-deoxy-D-gluconate <=> (4S)-4,6-Dihydroxy-2,5-dioxohexanoate. 2-Dehydro-3-deoxy-D-gluconate + NAD+ <=> (4S)-4,6-Dihydroxy-2,5-dioxohexanoate + NADH + H+ (R01542, EC 1.1.1.127). Catalysed by 2-dehydro-3-deoxy-D-gluconate 5-dehydrogenase: Dehly_1290.
L-Aspartate 4-semialdehyde <=> (2S,4S)-4-Hydroxy-2,3,4,5-tetrahydrodipicolinate. L-Aspartate 4-semialdehyde + Pyruvate <=> (2S,4S)-4-Hydroxy-2,3,4,5-tetrahydrodipicolinate + H2O (R10147, EC 4.3.3.7). Catalysed by 4-hydroxy-tetrahydrodipicolinate synthase: Dehly_0531.
Ammonia <=> L-Glutamine. ATP + L-Glutamate + Ammonia <=> ADP + Orthophosphate + L-Glutamine (R00253, EC 6.3.1.2). Catalysed by glutamine synthetase: Dehly_0559, Dehly_1485.
D-Glucose 1-phosphate <=> UDP-glucose. UTP + D-Glucose 1-phosphate <=> Diphosphate + UDP-glucose (R00289, EC 2.7.7.9). Catalysed by UTP--glucose-1-phosphate uridylyltransferase: Dehly_1366.
D-Fructose 1-phosphate <=> Glycerone phosphate. D-Fructose 1-phosphate <=> Glycerone phosphate + D-Glyceraldehyde (R02568, EC 4.1.2.13). Catalysed by fructose 1,6-bisphosphate aldolase/phosphatase: Dehly_1005.
beta-D-Glucose <=> beta-D-Glucose 6-phosphate. ATP + beta-D-Glucose <=> ADP + beta-D-Glucose 6-phosphate (R01600, EC 2.7.1.2). Catalysed by glucokinase: Dehly_1365.
alpha-D-Glucose <=> alpha-D-Glucose 6-phosphate. ATP + alpha-D-Glucose <=> ADP + alpha-D-Glucose 6-phosphate (R01786, EC 2.7.1.2). Catalysed by glucokinase: Dehly_1365.
Benzoyl phosphate <=> Benzoate. Benzoyl phosphate + H2O <=> Benzoate + Orthophosphate (R01421, EC 3.6.1.7). Catalysed by acylphosphatase: Dehly_0416.
O-Phospho-L-homoserine <=> L-Threonine. O-Phospho-L-homoserine + H2O <=> L-Threonine + Orthophosphate (R01466, EC 4.2.3.1). Catalysed by threonine synthase: Dehly_0962.
L-Threonine <=> Glycine. L-Threonine <=> Glycine + Acetaldehyde (R00751, EC 4.1.2.48). Catalysed by threonine aldolase: Dehly_1315.
L-Homoserine <=> L-Aspartate 4-semialdehyde. L-Homoserine + NAD+ <=> L-Aspartate 4-semialdehyde + NADH + H+ (R01773, EC 1.1.1.3). Catalysed by homoserine dehydrogenase: Dehly_0961.
L-Homoserine <=> L-Aspartate 4-semialdehyde. L-Homoserine + NADP+ <=> L-Aspartate 4-semialdehyde + NADPH + H+ (R01775, EC 1.1.1.3). Catalysed by homoserine dehydrogenase: Dehly_0961.
L-Homoserine <=> O-Succinyl-L-homoserine. Succinyl-CoA + L-Homoserine <=> CoA + O-Succinyl-L-homoserine (R01777, EC 2.3.1.46). Catalysed by homoserine O-acetyltransferase/O-succinyltransferase: Dehly_0384.
LL-2,6-Diaminoheptanedioate <=> meso-2,6-Diaminoheptanedioate (R02735, EC 5.1.1.7). Catalysed by diaminopimelate epimerase: Dehly_0697.
meso-2,6-Diaminoheptanedioate <=> L-Lysine. meso-2,6-Diaminoheptanedioate <=> L-Lysine + CO2 (R00451, EC 4.1.1.20). Catalysed by diaminopimelate decarboxylase: Dehly_0692.
L-Fuculose 1-phosphate <=> (S)-Lactaldehyde + Glycerone phosphate. L-Fuculose 1-phosphate <=> Glycerone phosphate + (S)-Lactaldehyde (R02262, EC 4.1.2.17). Catalysed by L-fuculose-phosphate aldolase: Dehly_1376.
D-Allose 6-phosphate <=> D-Allulose 6-phosphate (R09030, EC 5.3.1.6). Catalysed by ribose 5-phosphate isomerase B: Dehly_0591, Dehly_0664.
2,3,4,5-Tetrahydrodipicolinate <=> (2S,4S)-4-Hydroxy-2,3,4,5-tetrahydrodipicolinate. 2,3,4,5-Tetrahydrodipicolinate + NAD+ + H2O <=> (2S,4S)-4-Hydroxy-2,3,4,5-tetrahydrodipicolinate + NADH + H+ (R04198, EC 1.17.1.8). Catalysed by 4-hydroxy-tetrahydrodipicolinate reductase: Dehly_0533.
2,3,4,5-Tetrahydrodipicolinate <=> (2S,4S)-4-Hydroxy-2,3,4,5-tetrahydrodipicolinate. 2,3,4,5-Tetrahydrodipicolinate + NADP+ + H2O <=> (2S,4S)-4-Hydroxy-2,3,4,5-tetrahydrodipicolinate + NADPH + H+ (R04199, EC 1.17.1.8). Catalysed by 4-hydroxy-tetrahydrodipicolinate reductase: Dehly_0533.
N-Succinyl-LL-2,6-diaminoheptanedioate <=> N-Succinyl-2-L-amino-6-oxoheptanedioate. N-Succinyl-LL-2,6-diaminoheptanedioate + 2-Oxoglutarate <=> N-Succinyl-2-L-amino-6-oxoheptanedioate + L-Glutamate (R04475, EC 2.6.1.17). Catalysed by acetylornithine/N-succinyldiaminopimelate aminotransferase: Dehly_0924.
2,4-Diamino-6-nitrotoluene <=> 2,4-Diamino-6-hydroxylaminotoluene (R08034, EC 1.12.99.6, 1.2.7.1). Catalysed by pyruvate ferredoxin oxidoreductase alpha subunit: Dehly_0627; pyruvate ferredoxin oxidoreductase beta subunit: Dehly_0626; pyruvate ferredoxin oxidoreductase delta subunit: Dehly_0628; pyruvate ferredoxin oxidoreductase gamma subunit: Dehly_0629; anaerobic carbon-monoxide dehydrogenase iron sulfur subunit: Dehly_0992; hydrogenase small subunit: Dehly_0026, Dehly_1287.

Other genes on the map
Dehly_0890: Alcohol dehydrogenase GroES domain protein [K22969; EC 1.1.1.47]

Modules complete in this genome
Ectoine biosynthesis, aspartate => ectoine (M00033)
Pentose phosphate pathway, non-oxidative phase, fructose-6P => ribose-5P (M00007)

Related pathways
Glycolysis / Gluconeogenesis; Citrate cycle (TCA cycle); Pentose phosphate pathway; Fructose and mannose metabolism; Purine metabolism; Glycine, serine and threonine metabolism; Lysine biosynthesis; Inositol phosphate metabolism; Pyruvate metabolism; Glyoxylate and dicarboxylate metabolism; Nitrotoluene degradation; Methane metabolism; Carbon fixation by Calvin cycle; Other carbon fixation pathways; Vitamin B6 metabolism; Nicotinate and nicotinamide metabolism; Nitrogen metabolism; Sulfur metabolism
